One subsystem of SRR9206510.asm1 (Gibbons-Lab/2021_microbiome_course_data), a genome-scale metabolic model of an organism or community that the file does not name: 4 reactions and 4 genes.
The model file names no subsystems; reactions are grouped by the subsystem or pathway that their identifiers have in BiGG, VMH, KEGG or MetaCyc, so a group may be only a fragment of its pathway.

1. Geranylgeranyltranstransferase, EC 2.5.1.81
   Geranylgeranyl diphosphate + Isopentenyl diphosphate => All trans Pentaprenyl diphosphate + Diphosphate  (cytosol)
   Genes: k141_174_8 or k141_36_11

2. Trans pentaprenyltranstransferase, EC 2.5.1.-
   Isopentenyl diphosphate + All trans Pentaprenyl diphosphate => All trans Hexaprenyl diphosphate + Diphosphate  (cytosol)
   Genes: k141_36_11

3. Hydroxymethylglutaryl-CoA lyase, EC 4.1.3.4
   Hydroxymethylglutaryl CoA => Acetoacetate + Acetyl-CoA  (cytosol)
   Genes: k141_134_58

4. 2C-methyl-D-erythritol 2,4 cyclodiphosphate dehydratase
   2-C-methyl-D-erythritol 2,4-cyclodiphosphate + NADPH => 1-hydroxy-2-methyl-2-(E)-butenyl 4-diphosphate + H2O + NADP+  (cytosol)
   Genes: k141_194_54

Genes: k141_174_8, k141_36_11, k141_134_58, k141_194_54

Subsystem: Terpenoid backbone biosynthesis